Arginine biosynthesis - Francisella philomiragia O#319-029
KEGG pathway fpi00220
Organism: Francisella philomiragia O#319-029 (Prokaryotes > Bacteria > other Gammaproteobacteria > Francisella)
The steps and any description are KEGG's general ones. This genome's genes are matched to them by orthology.
Class: Metabolism > Amino acid metabolism

## Arginine biosynthesis, ornithine => arginine (module M00844, complete in this genome)
1) Carbamoyl phosphate + L-Ornithine => L-Citrulline. Carbamoyl phosphate + L-Ornithine <=> Orthophosphate + L-Citrulline (R01398, EC 2.1.3.3). Catalysed by ornithine carbamoyltransferase: argF (BF30_758).
2) L-Citrulline + L-Aspartate => N-(L-Arginino)succinate. ATP + L-Citrulline + L-Aspartate <=> AMP + Diphosphate + N-(L-Arginino)succinate (R01954, EC 6.3.4.5). Catalysed by argininosuccinate synthase: argG (BF30_751).
3) N-(L-Arginino)succinate => L-Arginine + Fumarate. N-(L-Arginino)succinate <=> Fumarate + L-Arginine (R01086, EC 4.3.2.1). Catalysed by argininosuccinate lyase: argH (BF30_752).

## Ornithine biosynthesis, glutamate => ornithine (module M00028, partly present)
1) L-Glutamate => N-Acetyl-L-glutamate. Acetyl-CoA + L-Glutamate <=> CoA + N-Acetyl-L-glutamate (R00259, EC 2.3.1.1). Catalysed by glutamate N-acetyltransferase / amino-acid N-acetyltransferase: argJ (BF30_756).
2) N-Acetyl-L-glutamate => N-Acetyl-L-glutamate 5-phosphate. ATP + N-Acetyl-L-glutamate <=> ADP + N-Acetyl-L-glutamate 5-phosphate (R02649, EC 2.7.2.8). Catalysed by acetylglutamate kinase: argB (BF30_757).
3) N-Acetyl-L-glutamate 5-phosphate => N-Acetyl-L-glutamate 5-semialdehyde. N-Acetyl-L-glutamate 5-semialdehyde + Orthophosphate + NADP+ <=> N-Acetyl-L-glutamate 5-phosphate + NADPH + H+ (R03443, EC 1.2.1.38). Catalysed by N-acetyl-gamma-glutamyl-phosphate reductase: argC (BF30_755).
4) N-Acetyl-L-glutamate 5-semialdehyde => N-Acetylornithine. Reaction R02283. No gene is listed for this step.
5) N-Acetylornithine <=> L-Ornithine. N-Acetylornithine + L-Glutamate <=> L-Ornithine + N-Acetyl-L-glutamate (R02282, EC 2.3.1.35). Catalysed by glutamate N-acetyltransferase / amino-acid N-acetyltransferase: argJ.

## Further reactions
Ammonia => L-Glutamine. ATP + L-Glutamate + Ammonia <=> ADP + Orthophosphate + L-Glutamine (R00253, EC 6.3.1.2). Catalysed by glutamine synthetase: gln1 (BF30_855).
L-Arginine => L-Ornithine + Urea. L-Arginine + H2O <=> L-Ornithine + Urea (R00551, EC 3.5.3.1). Catalysed by arginase: BF30_1478.
L-Glutamate <=> Ammonia. L-Glutamate + NADP+ + H2O <=> 2-Oxoglutarate + Ammonia + NADPH + H+ (R00248, EC 1.4.1.4). Catalysed by glutamate dehydrogenase (NADP+): gdh (BF30_1349).
L-Glutamine => Ammonia. L-Glutamine + H2O <=> L-Glutamate + Ammonia (R00256, EC 3.5.1.2). Catalysed by glutaminase: glsA (BF30_856).
2-Oxoglutarate => L-Glutamate. L-Aspartate + 2-Oxoglutarate <=> Oxaloacetate + L-Glutamate (R00355, EC 2.6.1.1). Catalysed by aspartate aminotransferase: BF30_185, BF30_1103, BF30_618.

## Modules complete in this genome
Arginine biosynthesis, ornithine => arginine (M00844)
